One subsystem of Cherry (AsaLap/PlantGEMs), a genome-scale metabolic model of an organism or community that the file does not name: 4 reactions and 10 genes.

1. inositol-3-phosphate synthase isozyme 2 / myo-inositol-1-phosphate synthase 2 / MI-1-P synthase 2 / IPS 2, EC 5.5.1.4
   Inositol 1-phosphate ⇌ D-Glucose 6-phosphate  (cytosol)
   Genes: mRNA:PAV06_REGINAg0291201 or mRNA:PAV06_REGINAg0291201 or mRNA:PAV06_REGINAg0291201

2. hexokinase, putative, EC 2.7.1.2
   ATP_c + alpha-D-Glucose_c → ADP_c + alpha-D-Glucose 6-phosphate_c  (cytosol)
   Genes: mRNA:PAV01_REGINAg0054341 or mRNA:PAV07_REGINAg0352201 or mRNA:SCA_202g0407601 or mRNA:PAV01_REGINAg0054341 or mRNA:PAV07_REGINAg0352201 or mRNA:PAV04_REGINAg0221751 or mRNA:SCA_202g0407601 or mRNA:PAV07_REGINAg0352201 or mRNA:PAV01_REGINAg0054341 or mRNA:PAV04_REGINAg0221751 or mRNA:PAV06_REGINAg0294701 or mRNA:PAV06_REGINAg0294251

3. NAD-dependent epimerase/dehydratase family protein, EC 4.2.1.46
   dTDP-glucose ⇌ 4,6-Dideoxy-4-oxo-dTDP-D-glucose + H2O_c  (cytosol)
   Genes: mRNA:PAV06_REGINAg0273231 or mRNA:PAV02_REGINAg0125241 or mRNA:PAV02_REGINAg0125241 or mRNA:PAV06_REGINAg0273231

4. inositol-1(or 4)-monophosphatase, putative / inositol monophosphatase, putative / IMPase, putative, EC 3.1.3.25
   Inositol 1-phosphate + H2O_c ⇌ myo-Inositol + Orthophosphate_c  (cytosol)
   Genes: mRNA:PAV04_REGINAg0185091

Genes: mRNA:PAV06_REGINAg0291201, mRNA:PAV04_REGINAg0185091, mRNA:PAV01_REGINAg0054341, mRNA:PAV07_REGINAg0352201, mRNA:SCA_202g0407601, mRNA:PAV04_REGINAg0221751, mRNA:PAV06_REGINAg0294701, mRNA:PAV06_REGINAg0294251, mRNA:PAV06_REGINAg0273231, mRNA:PAV02_REGINAg0125241

Subsystem: Streptomycin biosynthesis